# O-Antigen nucleotide sugar biosynthesis - Salmonella enterica subsp. enterica serovar Pullorum
KEGG pathway seep00541
Organism: Salmonella enterica subsp. enterica serovar Pullorum (Prokaryotes > Bacteria > Enterobacteria > Salmonella)
The steps and any description are KEGG's general ones. This genome's genes are matched to them by orthology.
Class: Metabolism > Glycan biosynthesis and metabolism

## Und-P-alpha-L-Ara4N biosynthesis, UDP-Glc => UDP-L-Ara4FN => Und-P-alpha-L-Ara4N (module M00761, complete in this genome)
1) UDP-glucose => UDP-glucuronate. UDP-glucose + H2O + 2 NAD+ <=> UDP-glucuronate + 2 NADH + 2 H+ (R00286, EC 1.1.1.22). Catalysed by UDPglucose 6-dehydrogenase: I137_03680.
2) UDP-glucuronate => UDP-L-Ara4O. UDP-glucuronate + NAD+ <=> UDP-L-Ara4O + CO2 + NADH + H+ (R07658, EC 1.1.1.305). Catalysed by UDP-4-amino-4-deoxy-L-arabinose formyltransferase / UDP-glucuronic acid dehydrogenase (UDP-4-keto-hexauronic acid decarboxylating): I137_02725.
3) UDP-L-Ara4O => UDP-L-Ara4N. UDP-L-Ara4O + L-Glutamate <=> UDP-L-Ara4N + 2-Oxoglutarate (R07659, EC 2.6.1.87). Catalysed by UDP-4-amino-4-deoxy-L-arabinose-oxoglutarate aminotransferase: I137_02735.
4) UDP-L-Ara4N => UDP-L-Ara4FN. 10-Formyltetrahydrofolate + UDP-L-Ara4N <=> Tetrahydrofolate + UDP-L-Ara4FN (R07660, EC 2.1.2.13). Catalysed by UDP-4-amino-4-deoxy-L-arabinose formyltransferase / UDP-glucuronic acid dehydrogenase (UDP-4-keto-hexauronic acid decarboxylating): I137_02725.
5) UDP-L-Ara4FN => Undecaprenyl phosphate alpha-L-Ara4FN. UDP-L-Ara4FN + di-trans,poly-cis-Undecaprenyl phosphate <=> Undecaprenyl phosphate alpha-L-Ara4FN + UDP (R07661, EC 2.4.2.53). Catalysed by undecaprenyl-phosphate 4-deoxy-4-formamido-L-arabinose transferase: I137_02730.
6) Undecaprenyl phosphate alpha-L-Ara4FN => Undecaprenyl phosphate alpha-L-Ara4N. Undecaprenyl phosphate alpha-L-Ara4FN + H2O <=> Undecaprenyl phosphate alpha-L-Ara4N + Formate (R07662, EC 3.5.1.-). Catalysed by undecaprenyl phosphate-alpha-L-ara4FN deformylase: I137_02720.

## ADP-LDmanHep biosynthesis, sedoheptulose-7P => ADP-LDmanHep (module M00064, complete in this genome)
1) Sedoheptulose 7-phosphate <=> D-glycero-beta-D-manno-Heptose 7-phosphate (R05645, EC 5.3.1.28). Catalysed by D-sedoheptulose 7-phosphate isomerase: gmhA (I137_12450).
2) D-glycero-beta-D-manno-Heptose 7-phosphate => D-glycero-beta-D-manno-Heptose 1,7-bisphosphate. ATP + D-glycero-beta-D-manno-Heptose 7-phosphate <=> ADP + D-glycero-beta-D-manno-Heptose 1,7-bisphosphate (R05646, EC 2.7.1.167). Catalysed by D-beta-D-heptose 7-phosphate kinase / D-beta-D-heptose 1-phosphate adenosyltransferase: I137_15325.
3) D-glycero-beta-D-manno-Heptose 1,7-bisphosphate => D-glycero-beta-D-manno-Heptose 1-phosphate. D-glycero-beta-D-manno-Heptose 1,7-bisphosphate + H2O <=> D-glycero-beta-D-manno-Heptose 1-phosphate + Orthophosphate (R05647, EC 3.1.3.82). Catalysed by D-glycero-D-manno-heptose 1,7-bisphosphate phosphatase: I137_01205.
4) D-glycero-beta-D-manno-Heptose 1-phosphate => ADP-D-glycero-beta-D-manno-heptose. ATP + D-glycero-beta-D-manno-Heptose 1-phosphate <=> Diphosphate + ADP-D-glycero-beta-D-manno-heptose (R05644, EC 2.7.7.70). Catalysed by D-beta-D-heptose 7-phosphate kinase / D-beta-D-heptose 1-phosphate adenosyltransferase: I137_15325.
5) ADP-D-glycero-beta-D-manno-heptose <=> ADP-L-glycero-beta-D-manno-heptose (R05176, EC 5.1.3.20). Catalysed by ADP-L-glycero-D-manno-heptose 6-epimerase: rfaD (I137_18490).

## CMP-KDO biosynthesis, ribulose-5P => CMP-KDO (module M00063, complete in this genome)
1) D-Ribulose 5-phosphate <=> D-Arabinose 5-phosphate. D-Arabinose 5-phosphate <=> D-Ribulose 5-phosphate (R01530, EC 5.3.1.13). Catalysed by arabinose-5-phosphate isomerase: I137_15855.
2) D-Arabinose 5-phosphate => 3-Deoxy-D-manno-octulosonate 8-phosphate. 3-Deoxy-D-manno-octulosonate 8-phosphate + Orthophosphate <=> Phosphoenolpyruvate + D-Arabinose 5-phosphate + H2O (R03254, EC 2.5.1.55). Catalysed by 2-dehydro-3-deoxyphosphooctonate aldolase (KDO 8-P synthase): I137_07170.
3) 3-Deoxy-D-manno-octulosonate 8-phosphate => 3-Deoxy-D-manno-octulosonate. 3-Deoxy-D-manno-octulosonate 8-phosphate + H2O <=> 3-Deoxy-D-manno-octulosonate + Orthophosphate (R03350, EC 3.1.3.45). Catalysed by 3-deoxy-D-manno-octulosonate 8-phosphate phosphatase (KDO 8-P phosphatase): I137_15860.
4) 3-Deoxy-D-manno-octulosonate => CMP-3-deoxy-D-manno-octulosonate. CTP + 3-Deoxy-D-manno-octulosonate <=> Diphosphate + CMP-3-deoxy-D-manno-octulosonate (R03351, EC 2.7.7.38). Catalysed by 3-deoxy-manno-octulosonate cytidylyltransferase (CMP-KDO synthetase): I137_09180.

## dTDP-L-Rha biosynthesis, Glc-1P => dTDP-L-Rha (module M00793, complete in this genome)
1) D-Glucose 1-phosphate => dTDP-glucose. dTTP + D-Glucose 1-phosphate <=> Diphosphate + dTDP-glucose (R02328, EC 2.7.7.24). Catalysed by glucose-1-phosphate thymidylyltransferase: I137_03600.
2) dTDP-glucose => dTDP-4-oxo-6-deoxy-D-glucose. dTDP-glucose <=> dTDP-4-oxo-6-deoxy-D-glucose + H2O (R06513, EC 4.2.1.46). Catalysed by dTDP-glucose 4,6-dehydratase: I137_03590, I137_16800.
3) dTDP-4-oxo-6-deoxy-D-glucose <=> dTDP-4-dehydro-beta-L-rhamnose (R06514, EC 5.1.3.13). Catalysed by dTDP-4-dehydrorhamnose 3,5-epimerase: I137_03605.
4) dTDP-4-dehydro-beta-L-rhamnose => dTDP-L-rhamnose. dTDP-L-rhamnose + NADP+ <=> dTDP-4-dehydro-beta-L-rhamnose + NADPH + H+ (R02777, EC 1.1.1.133). Catalysed by dTDP-4-dehydrorhamnose reductase: I137_03595.

## dTDP-D-Fuc4NAc biosynthesis, Glc-1P => dTDP-D-Fuc4NAc (module M01025, complete in this genome)
1) D-Glucose 1-phosphate => dTDP-glucose. Reaction R02328 (I137_03600), as in step 1 of module M00793.
2) dTDP-glucose => dTDP-4-oxo-6-deoxy-D-glucose. Reaction R06513 (I137_03590, I137_16800), as in step 2 of module M00793.
3) dTDP-4-oxo-6-deoxy-D-glucose => dTDP-4-amino-4,6-dideoxy-D-galactose. dTDP-4-amino-4,6-dideoxy-D-galactose + 2-Oxoglutarate <=> dTDP-4-oxo-6-deoxy-D-glucose + L-Glutamate (R04438, EC 2.6.1.59). Catalysed by dTDP-4-amino-4,6-dideoxygalactose transaminase: I137_16785.
4) dTDP-4-amino-4,6-dideoxy-D-galactose => dTDP-4-acetamido-4,6-dideoxy-alpha-D-galactose. Acetyl-CoA + dTDP-4-amino-4,6-dideoxy-D-galactose <=> CoA + dTDP-4-acetamido-4,6-dideoxy-alpha-D-galactose (R10142, EC 2.3.1.210). Catalysed by dTDP-4-amino-4,6-dideoxy-D-galactose acyltransferase: I137_16790.

## UDP-ManNAcA biosynthesis, UDP-GlcNAc => UDP-ManNAcA (module M01014, complete in this genome)
1) UDP-N-acetyl-alpha-D-glucosamine <=> UDP-N-acetyl-D-mannosamine (R00420, EC 5.1.3.14). Catalysed by UDP-N-acetylglucosamine 2-epimerase (non-hydrolysing): I137_16810.
2) UDP-N-acetyl-D-mannosamine => UDP-N-acetyl-D-mannosaminouronate. UDP-N-acetyl-D-mannosamine + 2 NAD+ + H2O <=> UDP-N-acetyl-D-mannosaminouronate + 2 NADH + 2 H+ (R03317, EC 1.1.1.336). Catalysed by UDP-N-acetyl-D-mannosaminuronic acid dehydrogenase: wecC (I137_16805).

## CDP-Tyv biosynthesis, Glc-1P => CDP-Par => CDP-Tyv (module M01029, partly present)
1) D-Glucose 1-phosphate <=> CDP-glucose. CTP + D-Glucose 1-phosphate <=> Diphosphate + CDP-glucose (R00956, EC 2.7.7.33). Catalysed by glucose-1-phosphate cytidylyltransferase: I137_03615.
2) CDP-glucose => CDP-4-dehydro-6-deoxy-D-glucose. CDP-glucose <=> CDP-4-dehydro-6-deoxy-D-glucose + H2O (R02426, EC 4.2.1.45). Catalysed by CDP-glucose 4,6-dehydratase: I137_03620.
3) CDP-4-dehydro-6-deoxy-D-glucose => CDP-4-dehydro-3,6-dideoxy-D-glucose. CDP-4-dehydro-3,6-dideoxy-D-glucose + NAD+ + H2O <=> CDP-4-dehydro-6-deoxy-D-glucose + NADH + H+ (R03391, EC 1.17.1.1). Catalysed by CDP-4-dehydro-6-deoxyglucose reductase, E1: I137_03625. Alternatively: CDP-4-dehydro-3,6-dideoxy-D-glucose + NADP+ + H2O <=> CDP-4-dehydro-6-deoxy-D-glucose + NADPH + H+ (R03392, EC 1.17.1.1). Catalysed by CDP-4-dehydro-6-deoxyglucose reductase, E1: I137_03625.
4) CDP-4-dehydro-3,6-dideoxy-D-glucose => CDP-3,6-dideoxy-D-glucose. CDP-3,6-dideoxy-D-glucose + NADP+ <=> CDP-4-dehydro-3,6-dideoxy-D-glucose + NADPH + H+ (R04265, EC 1.1.1.342). Catalysed by CDP-paratose synthetase: I137_03630.
5) CDP-3,6-dideoxy-D-glucose <=> CDP-3,6-dideoxy-D-mannose (R04266, EC 5.1.3.10). Catalysed by CDP-paratose 2-epimerase: I137_03635.

## GDP-DDmanHep biosynthesis, sedoheptulose-7P => GDP-DDmanHep (module M01028, partly present)
1) Sedoheptulose 7-phosphate <=> D-glycero-alpha-D-manno-Heptose 7-phosphate (R09769, EC 5.3.1.28). Catalysed by D-sedoheptulose 7-phosphate isomerase: gmhA.
2) D-glycero-alpha-D-manno-Heptose 7-phosphate => D-glycero-alpha-D-manno-Heptose 1,7-bisphosphate. Reaction R09770. No gene is listed for this step.
3) D-glycero-alpha-D-manno-Heptose 1,7-bisphosphate => D-glycero-alpha-D-manno-Heptose 1-phosphate. D-glycero-alpha-D-manno-Heptose 1,7-bisphosphate + H2O <=> D-glycero-alpha-D-manno-Heptose 1-phosphate + Orthophosphate (R09771, EC 3.1.3.83). Catalysed by D-glycero-D-manno-heptose 1,7-bisphosphate phosphatase: I137_01205.
4) D-glycero-alpha-D-manno-Heptose 1-phosphate => GDP-D-glycero-alpha-D-manno-heptose. Reaction R09772. No gene is listed for this step.

## Further reactions
* N-Acetyl-D-mannosamine => N-Acetyl-D-mannosamine 6-phosphate. ATP + N-Acetyl-D-mannosamine <=> ADP + N-Acetyl-D-mannosamine 6-phosphate (R02705, EC 2.7.1.60). Catalysed by N-acylmannosamine kinase: I137_15970.
* GDP-mannose => GDP-4-dehydro-6-deoxy-D-mannose. GDP-mannose <=> GDP-4-dehydro-6-deoxy-D-mannose + H2O (R00888, EC 4.2.1.47). Catalysed by GDPmannose 4,6-dehydratase: I137_03535.
* D-Mannose 1-phosphate <=> GDP-mannose. GTP + D-Mannose 1-phosphate <=> Diphosphate + GDP-mannose (R00885, EC 2.7.7.13). Catalysed by mannose-1-phosphate guanylyltransferase: cpsB (I137_03660).
* N-Acetylneuraminate => N-Acetyl-D-mannosamine. N-Acetylneuraminate <=> N-Acetyl-D-mannosamine + Pyruvate (R01811, EC 4.1.3.3). Catalysed by N-acetylneuraminate lyase: I137_15985.
* D-Glucose 1-phosphate <=> UDP-glucose. UTP + D-Glucose 1-phosphate <=> Diphosphate + UDP-glucose (R00289, EC 2.7.7.9). Catalysed by UTP--glucose-1-phosphate uridylyltransferase: I137_03585, I137_07070.
* N-Acetyl-alpha-D-glucosamine 1-phosphate => UDP-N-acetyl-alpha-D-glucosamine. UTP + N-Acetyl-alpha-D-glucosamine 1-phosphate <=> Diphosphate + UDP-N-acetyl-alpha-D-glucosamine (R00416, EC 2.7.7.23). Catalysed by bifunctional UDP-N-acetylglucosamine pyrophosphorylase / glucosamine-1-phosphate N-acetyltransferase: glmU (I137_17825).

## Modules complete in this genome
* CMP-KDO biosynthesis, ribulose-5P => CMP-KDO (M00063)
* ADP-LDmanHep biosynthesis, sedoheptulose-7P => ADP-LDmanHep (M00064)
* Und-P-alpha-L-Ara4N biosynthesis, UDP-Glc => UDP-L-Ara4FN => Und-P-alpha-L-Ara4N (M00761)
* dTDP-L-Rha biosynthesis, Glc-1P => dTDP-L-Rha (M00793)
* UDP-ManNAcA biosynthesis, UDP-GlcNAc => UDP-ManNAcA (M01014)
* dTDP-D-Fuc4NAc biosynthesis, Glc-1P => dTDP-D-Fuc4NAc (M01025)
